Metabolic pathways - Sulfolobus acidocaldarius Ron12/I (part 2 of 3)
KEGG pathway sacr01100
Organism: Sulfolobus acidocaldarius Ron12/I (Prokaryotes > Archaea > Thermoproteota > Sulfolobus)
Genes are placed on KEGG's reference pathway by orthology. The organism may not use every step.
Only part of this genome's gene assignments is listed here.

Formaldehyde assimilation, serine pathway (module M00346, partly present):
1. Glycine <=> L-Serine. 5,10-Methylenetetrahydrofolate + Glycine + H2O <=> Tetrahydrofolate + L-Serine (R00945, EC 2.1.2.1). Catalysed by glycine hydroxymethyltransferase: glyA (SacRon12I_06615).
2. L-Serine <=> Hydroxypyruvate. Reaction R00588.
3. Hydroxypyruvate <=> D-Glycerate. Reaction R01388.
4. D-Glycerate <=> 2-Phospho-D-glycerate. D-Glycerate + ATP <=> 2-Phospho-D-glycerate + ADP (R08572, EC 2.7.1.165). Catalysed by glycerate 2-kinase: SacRon12I_00535.
5. 2-Phospho-D-glycerate <=> Phosphoenolpyruvate. Reaction R00658 (eno), as in step 2 of module M00003.
6. Phosphoenolpyruvate <=> Oxaloacetate. Reaction R00345 (SacRon12I_00280), as in step 3 of module M00173.
7. Oxaloacetate <=> (S)-Malate. Reaction R00342 (SacRon12I_01200), as in step 7 of module M00011.
8. (S)-Malate <=> L-Malyl-CoA. Reaction R01256.
9. L-Malyl-CoA <=> Glyoxylate. Reaction R00473.
10. Glyoxylate <=> Glycine. Reaction R00588.

De novo pyrimidine biosynthesis, glutamine (+ PRPP) => UMP (module M00051, partly present):
1. L-Glutamine <=> Carbamoyl phosphate. 2 ATP + L-Glutamine + HCO3- + H2O <=> 2 ADP + Orthophosphate + L-Glutamate + Carbamoyl phosphate (R00575, EC 6.3.5.5). Catalysed by carbamoyl-phosphate synthase large subunit: carB (SacRon12I_07875); carbamoyl-phosphate synthase small subunit: SacRon12I_07870.
2. Carbamoyl phosphate <=> N-Carbamoyl-L-aspartate. Carbamoyl phosphate + L-Aspartate <=> Orthophosphate + N-Carbamoyl-L-aspartate (R01397, EC 2.1.3.2). Catalysed by aspartate carbamoyltransferase catalytic subunit: pyrB (SacRon12I_07755); aspartate carbamoyltransferase regulatory subunit: SacRon12I_07750.
3. N-Carbamoyl-L-aspartate <=> (S)-Dihydroorotate. (S)-Dihydroorotate + H2O <=> N-Carbamoyl-L-aspartate (R01993, EC 3.5.2.3). Catalysed by dihydroorotase: pyrC (SacRon12I_07740).
4. (S)-Dihydroorotate <=> Orotate. (S)-Dihydroorotate + Fumarate <=> Orotate + Succinate (R01867, EC 1.3.98.1). Catalysed by dihydroorotate dehydrogenase (fumarate): SacRon12I_07735.
5. Orotate + 5-Phospho-alpha-D-ribose 1-diphosphate <=> Orotidine 5'-phosphate. Orotidine 5'-phosphate + Diphosphate <=> Orotate + 5-Phospho-alpha-D-ribose 1-diphosphate (R01870, EC 2.4.2.10). Catalysed by orotate phosphoribosyltransferase: pyrE (SacRon12I_07760).
6. Orotidine 5'-phosphate <=> UMP. Reaction R00965.

Ornithine-ammonia cycle (module M00978, partly present):
1. Ammonia <=> L-Glutamine. ATP + L-Glutamate + Ammonia <=> ADP + Orthophosphate + L-Glutamine (R00253, EC 6.3.1.2). Catalysed by glutamine synthetase: SacRon12I_02715, SacRon12I_07195, SacRon12I_10675.
2. L-Glutamine <=> Carbamoyl phosphate. Reaction R00575 (carB, SacRon12I_07870), as in step 1 of module M00051.
3. Carbamoyl phosphate <=> L-Citrulline. Reaction R01398.
4. L-Citrulline <=> N-(L-Arginino)succinate. ATP + L-Citrulline + L-Aspartate <=> AMP + Diphosphate + N-(L-Arginino)succinate (R01954, EC 6.3.4.5). Catalysed by argininosuccinate synthase: SacRon12I_07860.
5. N-(L-Arginino)succinate <=> L-Arginine. N-(L-Arginino)succinate <=> Fumarate + L-Arginine (R01086, EC 4.3.2.1). Catalysed by argininosuccinate lyase: SacRon12I_07865.
6. L-Arginine <=> CO2 + Ammonia. Reaction R13308.

Guanine ribonucleotide biosynthesis, IMP => GDP,GTP (module M00050, partly present):
1. IMP <=> Xanthosine 5'-phosphate. Reaction R01130.
2. Xanthosine 5'-phosphate <=> GMP. ATP + Xanthosine 5'-phosphate + Ammonia <=> AMP + Diphosphate + GMP (R01230, EC 6.3.5.2). Catalysed by GMP synthase (glutamine-hydrolysing): SacRon12I_02035, SacRon12I_02670. Alternatively: ATP + Xanthosine 5'-phosphate + L-Glutamine + H2O <=> AMP + Diphosphate + GMP + L-Glutamate (R01231, EC 6.3.5.2). Catalysed by GMP synthase (glutamine-hydrolysing): SacRon12I_02035, SacRon12I_02670.
3. GMP <=> GDP. Reaction R00332.
4. GDP <=> GTP. ATP + GDP <=> ADP + GTP (R00330, EC 2.7.4.6). Catalysed by nucleoside-diphosphate kinase: ndk.

Glycine cleavage system (module M00621, partly present):
1. Glycine + Lipoylprotein <=> [Protein]-S8-aminomethyldihydrolipoyllysine + CO2. Reaction R03425.
2. [Protein]-S8-aminomethyldihydrolipoyllysine + Tetrahydrofolate <=> Dihydrolipoylprotein + 5,10-Methylenetetrahydrofolate + Ammonia (R04125, EC 2.1.2.10). Catalysed by glycine cleavage system T protein (aminomethyltransferase): gcvT (SacRon12I_06730).
3. Dihydrolipoylprotein <=> Lipoylprotein. Dihydrolipoylprotein + NAD+ <=> Lipoylprotein + NADH + H+ (R03815, EC 1.8.1.4). Catalysed by dihydrolipoyl dehydrogenase: SacRon12I_00645, SacRon12I_01660.
4. From the substrate of step 2: Glycine + Tetrahydrofolate <=> Ammonia + 5,10-Methylenetetrahydrofolate. Glycine + Tetrahydrofolate + NAD+ <=> 5,10-Methylenetetrahydrofolate + Ammonia + CO2 + NADH + H+ (R01221, EC 1.4.1.27). Catalysed by dihydrolipoyl dehydrogenase: SacRon12I_00645, SacRon12I_01660; glycine cleavage system T protein (aminomethyltransferase): gcvT; glycine cleavage system H protein: SacRon12I_01715.

GDP-Man biosynthesis, Fru-6P => GDP-Man (module M01000, partly present):
1. D-Fructose 6-phosphate <=> D-Mannose 6-phosphate. D-Mannose 6-phosphate <=> D-Fructose 6-phosphate (R00772, EC 5.3.1.8). Catalysed by glucose/mannose-6-phosphate isomerase: SacRon12I_00720.
2. D-Mannose 6-phosphate <=> D-Mannose 1-phosphate (R01818, EC 5.4.2.8). Catalysed by phosphomannomutase / phosphoglucomutase: SacRon12I_03900.
3. D-Mannose 1-phosphate <=> GDP-mannose. Reaction R00885.

Further reactions:
* Acetoacetyl-[acp] <=> (3R)-3-Hydroxybutanoyl-[acyl-carrier protein]. (3R)-3-Hydroxybutanoyl-[acyl-carrier protein] + NADP+ <=> Acetoacetyl-[acp] + NADPH + H+ (R04533, EC 1.1.1.100). Catalysed by 3-oxoacyl-[acyl-carrier protein] reductase: fabG (SacRon12I_05360).
* 3-Oxohexanoyl-[acp] <=> (3R)-3-Hydroxyhexanoyl-[acyl-carrier protein]. (3R)-3-Hydroxyhexanoyl-[acyl-carrier protein] + NADP+ <=> 3-Oxohexanoyl-[acp] + NADPH + H+ (R04953, EC 1.1.1.100). Catalysed by 3-oxoacyl-[acyl-carrier protein] reductase: fabG.
* 3-Oxooctanoyl-[acp] <=> (3R)-3-Hydroxyoctanoyl-[acyl-carrier protein]. (3R)-3-Hydroxyoctanoyl-[acyl-carrier protein] + NADP+ <=> 3-Oxooctanoyl-[acp] + NADPH + H+ (R04536, EC 1.1.1.100). Catalysed by 3-oxoacyl-[acyl-carrier protein] reductase: fabG.
* 3-Oxodecanoyl-[acp] <=> (3R)-3-Hydroxydecanoyl-[acyl-carrier protein]. (3R)-3-Hydroxydecanoyl-[acyl-carrier protein] + NADP+ <=> 3-Oxodecanoyl-[acp] + NADPH (R04534, EC 1.1.1.100). Catalysed by 3-oxoacyl-[acyl-carrier protein] reductase: fabG.
* 3-Oxododecanoyl-[acp] <=> (3R)-3-Hydroxydodecanoyl-[acyl-carrier protein]. (3R)-3-Hydroxydodecanoyl-[acyl-carrier protein] + NADP+ <=> 3-Oxododecanoyl-[acp] + NADPH + H+ (R04964, EC 1.1.1.100). Catalysed by 3-oxoacyl-[acyl-carrier protein] reductase: fabG.
* 3-Oxotetradecanoyl-[acp] <=> (3R)-3-Hydroxytetradecanoyl-[acyl-carrier protein]. (3R)-3-Hydroxytetradecanoyl-[acyl-carrier protein] + NADP+ <=> 3-Oxotetradecanoyl-[acp] + NADPH + H+ (R04566, EC 1.1.1.100). Catalysed by 3-oxoacyl-[acyl-carrier protein] reductase: fabG.
* 3-Oxohexadecanoyl-[acp] <=> (3R)-3-Hydroxypalmitoyl-[acyl-carrier protein]. (3R)-3-Hydroxypalmitoyl-[acyl-carrier protein] + NADP+ <=> 3-Oxohexadecanoyl-[acp] + NADPH + H+ (R04543, EC 1.1.1.100). Catalysed by 3-oxoacyl-[acyl-carrier protein] reductase: fabG.
* trans-Hexadec-2-enoyl-CoA <=> (S)-3-Hydroxyhexadecanoyl-CoA. (S)-3-Hydroxyhexadecanoyl-CoA <=> trans-Hexadec-2-enoyl-CoA + H2O (R04738, EC 4.2.1.17). Catalysed by enoyl-CoA hydratase: SacRon12I_11390.
* trans-Tetradec-2-enoyl-CoA <=> (S)-3-Hydroxytetradecanoyl-CoA. (S)-3-Hydroxytetradecanoyl-CoA <=> trans-Tetradec-2-enoyl-CoA + H2O (R04740, EC 4.2.1.17). Catalysed by enoyl-CoA hydratase: SacRon12I_11390.
* 2-trans-Dodecenoyl-CoA <=> (S)-3-Hydroxydodecanoyl-CoA. (S)-3-Hydroxydodecanoyl-CoA <=> 2-trans-Dodecenoyl-CoA + H2O (R04170, EC 4.2.1.17). Catalysed by enoyl-CoA hydratase: SacRon12I_11390.
* trans-Dec-2-enoyl-CoA <=> (S)-Hydroxydecanoyl-CoA. (S)-Hydroxydecanoyl-CoA <=> trans-Dec-2-enoyl-CoA + H2O (R04744, EC 4.2.1.17). Catalysed by enoyl-CoA hydratase: SacRon12I_11390.
* trans-Oct-2-enoyl-CoA <=> (S)-3-Hydroxyoctanoyl-CoA. (S)-3-Hydroxyoctanoyl-CoA <=> trans-Oct-2-enoyl-CoA + H2O (R04746, EC 4.2.1.17). Catalysed by enoyl-CoA hydratase: SacRon12I_11390.
* trans-Hex-2-enoyl-CoA <=> (S)-Hydroxyhexanoyl-CoA. (S)-Hydroxyhexanoyl-CoA <=> trans-Hex-2-enoyl-CoA + H2O (R04749, EC 4.2.1.17). Catalysed by enoyl-CoA hydratase: SacRon12I_11390.
* 3-Oxohexanoyl-CoA <=> Butanoyl-CoA + Acetyl-CoA. Acetyl-CoA + Butanoyl-CoA <=> CoA + 3-Oxohexanoyl-CoA (R01177, EC 2.3.1.9). Catalysed by acetyl-CoA C-acetyltransferase: SacRon12I_11120, SacRon12I_11400.
* Crotonoyl-CoA <=> (S)-3-Hydroxybutanoyl-CoA. (S)-3-Hydroxybutanoyl-CoA <=> Crotonoyl-CoA + H2O (R03026, EC 4.2.1.17). Catalysed by enoyl-CoA hydratase: SacRon12I_11390; enoyl-CoA hydratase / 3-hydroxyacyl-CoA dehydrogenase: SacRon12I_11060.
* (S)-3-Hydroxybutanoyl-CoA <=> Acetoacetyl-CoA. (S)-3-Hydroxybutanoyl-CoA + NAD+ <=> Acetoacetyl-CoA + NADH + H+ (R01975, EC 1.1.1.35). Catalysed by enoyl-CoA hydratase / 3-hydroxyacyl-CoA dehydrogenase: SacRon12I_11060.
* 3-Hydroxypropanoate <=> 3-Hydroxypropionyl-CoA. 3-Hydroxypropionyl-CoA + Diphosphate + AMP <=> 3-Hydroxypropanoate + CoA + ATP (R09286, EC 6.2.1.36). Catalysed by 3-hydroxypropionyl-coenzyme A synthetase: SacRon12I_05770.
* 3-Hydroxypropionyl-CoA <=> Propenoyl-CoA. 3-Hydroxypropionyl-CoA <=> Propenoyl-CoA + H2O (R03045, EC 4.2.1.116, 4.2.1.17). Catalysed by enoyl-CoA hydratase: SacRon12I_11390; 3-hydroxypropionyl-coenzyme A dehydratase: SacRon12I_07935.
* (R)-Methylmalonyl-CoA <=> Succinyl-CoA (R00833, EC 5.4.99.2). Catalysed by methylmalonyl-CoA mutase, N-terminal domain: SacRon12I_04470.
* 4-Hydroxybutanoic acid <=> 4-Hydroxybutyryl-CoA. 4-Hydroxybutanoic acid + ATP + CoA <=> 4-Hydroxybutyryl-CoA + AMP + Diphosphate (R09279, EC 6.2.1.40). Catalysed by 4-hydroxybutyrate---CoA ligase (AMP-forming): SacRon12I_05585.
* (R)-3-Hydroxybutanoyl-CoA <=> Crotonoyl-CoA. (R)-3-Hydroxybutanoyl-CoA <=> Crotonoyl-CoA + H2O (R03027, EC 4.2.1.55). Catalysed by 3-hydroxybutyryl-CoA dehydratase: SacRon12I_05190.
* D-Erythrose 4-phosphate + Glycerone phosphate <=> Sedoheptulose 1,7-bisphosphate. Sedoheptulose 1,7-bisphosphate <=> Glycerone phosphate + D-Erythrose 4-phosphate (R01829, EC 4.1.2.13). Catalysed by fructose-bisphosphate aldolase, class I: SacRon12I_02060.
* GTP <=> Formamidopyrimidine nucleoside triphosphate. GTP + H2O <=> Formamidopyrimidine nucleoside triphosphate (R00428, EC 3.5.4.16). Catalysed by GTP cyclohydrolase IA: folE (SacRon12I_07185).
* Formamidopyrimidine nucleoside triphosphate <=> 2,5-Diaminopyrimidine nucleoside triphosphate. Formamidopyrimidine nucleoside triphosphate + H2O <=> 2,5-Diaminopyrimidine nucleoside triphosphate + Formate (R05046, EC 3.5.4.16). Catalysed by GTP cyclohydrolase IA: folE.
* 2,5-Diaminopyrimidine nucleoside triphosphate <=> 2,5-Diamino-6-(5'-triphosphoryl-3',4'-trihydroxy-2'-oxopentyl)-amino-4-oxopyrimidine (R05048, EC 3.5.4.16). Catalysed by GTP cyclohydrolase IA: folE.
* 2,5-Diamino-6-(5'-triphosphoryl-3',4'-trihydroxy-2'-oxopentyl)-amino-4-oxopyrimidine <=> 7,8-Dihydroneopterin 3'-triphosphate. 7,8-Dihydroneopterin 3'-triphosphate + H2O <=> 2,5-Diamino-6-(5'-triphosphoryl-3',4'-trihydroxy-2'-oxopentyl)-amino-4-oxopyrimidine (R04639, EC 3.5.4.16). Catalysed by GTP cyclohydrolase IA: folE.
* 6-(Hydroxymethyl)-7,8-dihydropterin <=> 6-Hydroxymethyl-7,8-dihydropterin diphosphate. ATP + 6-(Hydroxymethyl)-7,8-dihydropterin <=> AMP + 6-Hydroxymethyl-7,8-dihydropterin diphosphate (R03503, EC 2.7.6.3). Catalysed by 2-amino-4-hydroxy-6-hydroxymethyldihydropteridine diphosphokinase: SacRon12I_04545.
* Uroporphyrinogen III <=> Precorrin 2. 2 S-Adenosyl-L-methionine + Uroporphyrinogen III <=> 2 S-Adenosyl-L-homocysteine + Precorrin 2 (R03194, EC 2.1.1.107). Catalysed by uroporphyrin-III C-methyltransferase: SacRon12I_04420.
* Cobalt-precorrin 4 <=> Cobalt-precorrin 5A. Cobalt-precorrin 4 + S-Adenosyl-L-methionine <=> Cobalt-precorrin 5A + S-Adenosyl-L-homocysteine (R05810, EC 2.1.1.271). Catalysed by precorrin-4/cobalt-precorrin-4 C11-methyltransferase: SacRon12I_01935.
* Cobalt-precorrin 5A <=> Cobalt-precorrin 5B. Cobalt-precorrin 5A + H2O <=> Cobalt-precorrin 5B + Acetaldehyde (R07772, EC 3.7.1.12). Catalysed by cobalt-precorrin 5A hydrolase: SacRon12I_11575.
* Cobalt-precorrin 5B <=> Cobalt-precorrin 6. Cobalt-precorrin 5B + S-Adenosyl-L-methionine <=> Cobalt-precorrin 6 + S-Adenosyl-L-homocysteine (R07773, EC 2.1.1.195). Catalysed by cobalt-precorrin-5B (C1)-methyltransferase: cbiD (SacRon12I_01950).
* Cobalt-dihydro-precorrin 6 <=> Cobalt-precorrin 7. Cobalt-dihydro-precorrin 6 + S-Adenosyl-L-methionine <=> Cobalt-precorrin 7 + S-Adenosyl-L-homocysteine + CO2 (R07774, EC 2.1.1.196). Catalysed by cobalt-precorrin-6B (C15)-methyltransferase: cbiT (SacRon12I_01945).
* 15-cis-Phytoene <=> all-trans-Phytofluene. 15-cis-Phytoene + Acceptor <=> all-trans-Phytofluene + Reduced acceptor (R09692, EC 1.3.99.28, 1.3.99.29, 1.3.99.31). Catalysed by phytoene desaturase: SacRon12I_08435.
* all-trans-Phytofluene <=> all-trans-zeta-Carotene. all-trans-Phytofluene + Acceptor <=> all-trans-zeta-Carotene + Reduced acceptor (R04787, EC 1.3.99.28, 1.3.99.29, 1.3.99.31). Catalysed by phytoene desaturase: SacRon12I_08435.
* all-trans-zeta-Carotene <=> all-trans-Neurosporene. all-trans-zeta-Carotene + Reduced acceptor + Oxygen <=> all-trans-Neurosporene + 2 H2O + Acceptor (R04798, EC 1.3.99.26, 1.3.99.28, 1.3.99.31). Catalysed by phytoene desaturase: SacRon12I_08435.
* all-trans-Neurosporene <=> Lycopene. all-trans-Neurosporene + Reduced acceptor + Oxygen <=> Lycopene + Acceptor + 2 H2O (R04800, EC 1.3.99.26, 1.3.99.31). Catalysed by phytoene desaturase: SacRon12I_08435.
* Pyruvate <=> (S)-2-Acetolactate. (S)-2-Acetolactate + CO2 <=> 2 Pyruvate (R00226, EC 2.2.1.6). Catalysed by acetolactate synthase I/II/III large subunit: SacRon12I_07580.
* 2-Oxobutanoate <=> (S)-2-Aceto-2-hydroxybutanoate. Pyruvate + 2-Oxobutanoate <=> (S)-2-Aceto-2-hydroxybutanoate + CO2 (R08648, EC 2.2.1.6). Catalysed by acetolactate synthase I/II/III large subunit: SacRon12I_07580.
* Precorrin 4 <=> Precorrin 5. S-Adenosyl-L-methionine + Precorrin 4 <=> S-Adenosyl-L-homocysteine + Precorrin 5 (R05181, EC 2.1.1.133). Catalysed by precorrin-4/cobalt-precorrin-4 C11-methyltransferase: SacRon12I_01935.
* alpha-D-Glucose 6-phosphate <=> beta-D-Glucose 6-phosphate (R02739, EC 5.3.1.9). Catalysed by glucose/mannose-6-phosphate isomerase: SacRon12I_00720.
* L-Glutamate <=> L-Glutamyl-tRNA(Glu). tRNA(Glu) + L-Glutamate + ATP <=> L-Glutamyl-tRNA(Glu) + Diphosphate + AMP (R05578, EC 6.1.1.17). Catalysed by glutamyl-tRNA synthetase: gltX (SacRon12I_07385).
* L-Glutamyl-tRNA(Glu) <=> (S)-4-Amino-5-oxopentanoate. L-Glutamyl-tRNA(Glu) + NADPH + H+ <=> (S)-4-Amino-5-oxopentanoate + tRNA(Glu) + NADP+ (R04109, EC 1.2.1.70). Catalysed by glutamyl-tRNA reductase: hemA (SacRon12I_03755).
* Porphobilinogen <=> Hydroxymethylbilane. 4 Porphobilinogen + H2O <=> Hydroxymethylbilane + 4 Ammonia (R00084, EC 2.5.1.61). Catalysed by hydroxymethylbilane synthase: hemC (SacRon12I_03770).
* Glycolate + Oxygen <=> Glyoxylate + Hydrogen peroxide (R00475, EC 1.1.3.15). Catalysed by glycolate dehydrogenase FAD-linked subunit: SacRon12I_00990.
* 3-Ketoglutaryl-[acp] methyl ester <=> 3-Hydroxyglutaryl-[acp] methyl ester. 3-Ketoglutaryl-[acp] methyl ester + NADPH + H+ <=> 3-Hydroxyglutaryl-[acp] methyl ester + NADP+ (R10116, EC 1.1.1.100). Catalysed by 3-oxoacyl-[acyl-carrier protein] reductase: fabG.
* 3-Ketopimeloyl-[acp] methyl ester <=> 3-Hydroxypimeloyl-[acp] methyl ester. 3-Ketopimeloyl-[acp] methyl ester + NADPH + H+ <=> 3-Hydroxypimeloyl-[acp] methyl ester + NADP+ (R10120, EC 1.1.1.100). Catalysed by 3-oxoacyl-[acyl-carrier protein] reductase: fabG.
* 5-Amino-6-(1-D-ribitylamino)uracil + L-3,4-Dihydroxybutan-2-one 4-phosphate <=> 6,7-Dimethyl-8-(D-ribityl)lumazine. 5-Amino-6-(1-D-ribitylamino)uracil + L-3,4-Dihydroxybutan-2-one 4-phosphate <=> 6,7-Dimethyl-8-(D-ribityl)lumazine + 2 H2O + Orthophosphate (R04457, EC 2.5.1.78). Catalysed by 6,7-dimethyl-8-ribityllumazine synthase: ribH (SacRon12I_03965).
* FMN <=> FAD. ATP + FMN <=> Diphosphate + FAD (R00161, EC 2.7.7.2). Catalysed by FAD synthetase: SacRon12I_06490.
* Adenylyl-[sulfur-carrier protein] <=> Thiocarboxy-[sulfur-carrier protein]. [Enzyme]-S-sulfanylcysteine + Adenylyl-[sulfur-carrier protein] + Reduced acceptor <=> AMP + Thiocarboxy-[sulfur-carrier protein] + [Enzyme]-cysteine + Acceptor (R07461, EC 2.8.1.4). Catalysed by tRNA uracil 4-sulfurtransferase: SacRon12I_11630.
* Aminoimidazole ribotide <=> 4-Amino-2-methyl-5-(phosphooxymethyl)pyrimidine. Aminoimidazole ribotide + S-Adenosyl-L-methionine <=> 4-Amino-2-methyl-5-(phosphooxymethyl)pyrimidine + 5'-Deoxyadenosine + L-Methionine + Formate + CO (R03472, EC 4.1.99.17). Catalysed by phosphomethylpyrimidine synthase: SacRon12I_00650.
* 4-Hydroxybenzoate + all-trans-Polyprenyl diphosphate <=> 4-Hydroxy-3-polyprenylbenzoate. all-trans-Polyprenyl diphosphate + 4-Hydroxybenzoate <=> 4-Hydroxy-3-polyprenylbenzoate + Diphosphate (R05000, EC 2.5.1.39). Catalysed by 4-hydroxybenzoate polyprenyltransferase: ubiA (SacRon12I_11595).
* L-Aspartate 4-semialdehyde <=> L-Homoserine. L-Homoserine + NAD+ <=> L-Aspartate 4-semialdehyde + NADH + H+ (R01773, EC 1.1.1.3). Catalysed by homoserine dehydrogenase: SacRon12I_07950.
* L-Aspartate 4-semialdehyde <=> L-Homoserine. L-Homoserine + NADP+ <=> L-Aspartate 4-semialdehyde + NADPH + H+ (R01775, EC 1.1.1.3). Catalysed by homoserine dehydrogenase: SacRon12I_07950.
* Cob(II)yrinate a,c diamide <=> Adenosyl cobyrinate a,c diamide. 2 ATP + 2 Cob(II)yrinate a,c diamide + [Reduced NADPH---hemoprotein reductase] <=> 2 Triphosphate + 2 Adenosyl cobyrinate a,c diamide + [Oxidized NADPH---hemoprotein reductase] (R12184, EC 2.5.1.17). Catalysed by cob(I)alamin adenosyltransferase: SacRon12I_07630, SacRon12I_11795.
* Adenosine-GDP-cobinamide + alpha-Ribazole <=> Cobamide coenzyme. Cobamide coenzyme + GMP <=> Adenosine-GDP-cobinamide + alpha-Ribazole (R05223, EC 2.7.8.26). Catalysed by adenosylcobinamide-GDP ribazoletransferase: SacRon12I_02025.
* 5-Carboxy-2-pentenoyl-CoA <=> (3S)-3-Hydroxyadipyl-CoA. 5-Carboxy-2-pentenoyl-CoA + H2O <=> (3S)-3-Hydroxyadipyl-CoA (R06942, EC 4.2.1.17). Catalysed by enoyl-CoA hydratase: SacRon12I_11390.
* Quinolinate <=> Nicotinate D-ribonucleotide. Nicotinate D-ribonucleotide + Diphosphate + CO2 <=> Quinolinate + 5-Phospho-alpha-D-ribose 1-diphosphate (R03348, EC 2.4.2.19). Catalysed by nicotinate-nucleotide pyrophosphorylase (carboxylating): SacRon12I_02665.
* Nicotinate D-ribonucleotide <=> Deamino-NAD+. ATP + Nicotinate D-ribonucleotide <=> Diphosphate + Deamino-NAD+ (R03005, EC 2.7.7.1). Catalysed by nicotinamide-nucleotide adenylyltransferase: SacRon12I_01470, SacRon12I_03465.
* Oxaloacetate <=> L-Aspartate. L-Aspartate + 2-Oxoglutarate <=> Oxaloacetate + L-Glutamate (R00355, EC 2.6.1.1). Catalysed by aspartate aminotransferase: SacRon12I_06950.
* Coenzyme M 7-mercaptoheptanoylthreonine-phosphate heterodisulfide <=> Coenzyme B + Coenzyme M. Coenzyme B + Coenzyme M + 2 Oxidized ferredoxin <=> Coenzyme M 7-mercaptoheptanoylthreonine-phosphate heterodisulfide + 2 Reduced ferredoxin + 2 H+ (R11931, EC 1.8.7.3). Catalysed by heterodisulfide reductase subunit A2: SacRon12I_01610; heterodisulfide reductase subunit B2: SacRon12I_01595, SacRon12I_01615; heterodisulfide reductase subunit C2: SacRon12I_01600, SacRon12I_01640.
* Coenzyme M 7-mercaptoheptanoylthreonine-phosphate heterodisulfide <=> Coenzyme B + Coenzyme M. Coenzyme B + Coenzyme M + 2 Coenzyme F420 + 2 Reduced ferredoxin + 2 H+ <=> Coenzyme M 7-mercaptoheptanoylthreonine-phosphate heterodisulfide + 2 Reduced coenzyme F420 + 2 Oxidized ferredoxin (R11928, EC 1.8.98.4). Catalysed by heterodisulfide reductase subunit A2: SacRon12I_01610; heterodisulfide reductase subunit B2: SacRon12I_01595, SacRon12I_01615; heterodisulfide reductase subunit C2: SacRon12I_01600, SacRon12I_01640.
* Coenzyme M 7-mercaptoheptanoylthreonine-phosphate heterodisulfide <=> Coenzyme B + Coenzyme M. Coenzyme B + Coenzyme M + 2 Reduced ferredoxin + 2 H+ <=> Coenzyme M 7-mercaptoheptanoylthreonine-phosphate heterodisulfide + 2 Oxidized ferredoxin + 2 Hydrogen (R11943, EC 1.8.98.5). Catalysed by heterodisulfide reductase subunit A2: SacRon12I_01610; heterodisulfide reductase subunit B2: SacRon12I_01595, SacRon12I_01615; heterodisulfide reductase subunit C2: SacRon12I_01600, SacRon12I_01640.
* Coenzyme M 7-mercaptoheptanoylthreonine-phosphate heterodisulfide <=> Coenzyme B + Coenzyme M. Coenzyme B + Coenzyme M + 2 Reduced ferredoxin + 2 CO2 + 2 H+ <=> Coenzyme M 7-mercaptoheptanoylthreonine-phosphate heterodisulfide + 2 Oxidized ferredoxin + 2 Formate (R11944, EC 1.8.98.6). Catalysed by heterodisulfide reductase subunit A2: SacRon12I_01610; heterodisulfide reductase subunit B2: SacRon12I_01595, SacRon12I_01615; heterodisulfide reductase subunit C2: SacRon12I_01600, SacRon12I_01640.
* Indoleglycerol phosphate <=> Indole. Indoleglycerol phosphate <=> Indole + D-Glyceraldehyde 3-phosphate (R02340, EC 4.2.1.20). Catalysed by tryptophan synthase alpha chain: trpA.
* 3-Methyl-2-oxobutanoic acid <=> 2-Dehydropantoate. 5,10-Methylenetetrahydrofolate + 3-Methyl-2-oxobutanoic acid + H2O <=> Tetrahydrofolate + 2-Dehydropantoate (R01226, EC 2.1.2.11). Catalysed by 3-methyl-2-oxobutanoate hydroxymethyltransferase: panB (SacRon12I_04590).
* D-4'-Phosphopantothenate <=> (R)-4'-Phosphopantothenoyl-L-cysteine. CTP + D-4'-Phosphopantothenate + L-Cysteine <=> CMP + Diphosphate + (R)-4'-Phosphopantothenoyl-L-cysteine (R04231, EC 6.3.2.5). Catalysed by phosphopantothenoylcysteine decarboxylase / phosphopantothenate---cysteine ligase: SacRon12I_02240.
* (R)-4'-Phosphopantothenoyl-L-cysteine <=> Pantetheine 4'-phosphate. (R)-4'-Phosphopantothenoyl-L-cysteine <=> Pantetheine 4'-phosphate + CO2 (R03269, EC 4.1.1.36). Catalysed by phosphopantothenoylcysteine decarboxylase / phosphopantothenate---cysteine ligase: SacRon12I_02240.
* 2-Dehydro-3-deoxy-D-arabino-heptonate 7-phosphate <=> 3-Dehydroquinate. 2-Dehydro-3-deoxy-D-arabino-heptonate 7-phosphate <=> 3-Dehydroquinate + Orthophosphate (R03083, EC 4.2.3.4). Catalysed by 3-dehydroquinate synthase: aroB (SacRon12I_00880).
* 3-Dehydroquinate <=> 3-Dehydroshikimate. 3-Dehydroquinate <=> 3-Dehydroshikimate + H2O (R03084, EC 4.2.1.10). Catalysed by 3-dehydroquinate dehydratase I: SacRon12I_00905.
* Acetate <=> Acetyl-CoA. ATP + Acetate + CoA <=> AMP + Diphosphate + Acetyl-CoA (R00235, EC 6.2.1.1). Catalysed by acetyl-CoA synthetase: SacRon12I_00120, SacRon12I_01500, SacRon12I_10275, SacRon12I_11135, SacRon12I_11450.
* D-Glyceraldehyde 3-phosphate <=> 3-Phospho-D-glycerate. D-Glyceraldehyde 3-phosphate + NADP+ + H2O <=> 3-Phospho-D-glycerate + NADPH + H+ (R01058, EC 1.2.1.90). Catalysed by glyceraldehyde-3-phosphate dehydrogenase [NAD(P)+]: SacRon12I_01100.
* D-Glyceraldehyde 3-phosphate <=> 3-Phospho-D-glycerate. D-Glyceraldehyde 3-phosphate + NAD+ + H2O <=> 3-Phospho-D-glycerate + NADH + H+ (R10860, EC 1.2.1.90). Catalysed by glyceraldehyde-3-phosphate dehydrogenase [NAD(P)+]: SacRon12I_01100.
* 2-trans,6-trans-Farnesal <=> Farnesoic acid. 2-trans,6-trans-Farnesal + NAD+ + H2O <=> Farnesoic acid + NADH + H+ (R08146, EC 1.2.1.3). Catalysed by aldehyde dehydrogenase (NAD+): SacRon12I_09100.
* 3-Ureidopropionate <=> beta-Alanine. 3-Ureidopropionate + H2O <=> beta-Alanine + CO2 + Ammonia (R00905, EC 3.5.1.6). Catalysed by beta-ureidopropionase / N-carbamoyl-L-amino-acid hydrolase: SacRon12I_10630.
* (R)-3-Ureidoisobutyrate <=> (R)-3-Amino-2-methylpropanoate. (R)-3-Ureidoisobutyrate + H2O <=> (R)-3-Amino-2-methylpropanoate + CO2 + Ammonia (R04666, EC 3.5.1.6). Catalysed by beta-ureidopropionase / N-carbamoyl-L-amino-acid hydrolase: SacRon12I_10630.
* Starch <=> Maltodextrin. Starch + n H2O <=> (n+1) Maltodextrin (R11261, EC 3.2.1.68). Catalysed by isoamylase: SacRon12I_06990.
* Maltodextrin <=> 1-alpha-D-[(1->4)-alpha-D-Glucosyl](n-1)-alpha-D-glucopyranoside (R01824, EC 5.4.99.15). Catalysed by (1->4)-alpha-D-glucan 1-alpha-D-glucosylmutase: SacRon12I_06985.
* dTDP <=> dTTP. ATP + dTDP <=> ADP + dTTP (R02093, EC 2.7.4.6). Catalysed by nucleoside-diphosphate kinase: ndk.
* (2R)-3-Sulfolactate <=> 3-Sulfopyruvate. (2R)-3-Sulfolactate + NAD+ <=> 3-Sulfopyruvate + NADH + H+ (R07136, EC 1.1.1.37). Catalysed by malate dehydrogenase: SacRon12I_01200.
* L-Tyrosine <=> 3-(4-Hydroxyphenyl)pyruvate. L-Tyrosine + 2-Oxoglutarate <=> 3-(4-Hydroxyphenyl)pyruvate + L-Glutamate (R00734, EC 2.6.1.1). Catalysed by aspartate aminotransferase: SacRon12I_06950.
* L-Aspartate <=> Iminoaspartate. L-Aspartate + Oxygen <=> Iminoaspartate + Hydrogen peroxide (R00481, EC 1.4.3.16). Catalysed by L-aspartate oxidase: SacRon12I_02675.
* LysW-L-glutamate <=> LysW-L-glutamyl 5-phosphate. LysW-L-glutamate + ATP <=> LysW-L-glutamyl 5-phosphate + ADP (R10930, EC 2.7.2.19). Catalysed by [amino group carrier protein]-L-2-aminoadipate/L-glutamate 6-kinase: SacRon12I_03635.
* LysW-L-glutamyl 5-phosphate <=> LysW-L-glutamate 5-semialdehyde. LysW-L-glutamyl 5-phosphate + NADPH + H+ <=> LysW-L-glutamate 5-semialdehyde + NADP+ + Orthophosphate (R10931, EC 1.2.1.106). Catalysed by [amino group carrier protein]-6-phospho-L-2-aminoadipate/5-phospho-L-glutamate reductase: argC.
* (8S)-3',8-Cyclo-7,8-dihydroguanosine 5'-triphosphate <=> Precursor Z. (8S)-3',8-Cyclo-7,8-dihydroguanosine 5'-triphosphate + H2O <=> Precursor Z + Diphosphate (R11372, EC 4.6.1.17). Catalysed by cyclic pyranopterin monophosphate synthase: SacRon12I_04375.
* 3-Aminopropanal <=> beta-Alanine. 3-Aminopropanal + NAD+ + H2O <=> beta-Alanine + NADH + H+ (R00904, EC 1.2.1.3). Catalysed by aldehyde dehydrogenase (NAD+): SacRon12I_09100.
* S-Adenosyl-L-methionine <=> S-Adenosyl-L-homocysteine. S-Adenosyl-L-methionine + DNA cytosine <=> S-Adenosyl-L-homocysteine + 5-Methylcytosine in DNA (R04858, EC 2.1.1.37). Catalysed by DNA (cytosine-5)-methyltransferase 1: SacRon12I_03135.
* N4-Acetylaminobutanal <=> 4-Acetamidobutanoate. N4-Acetylaminobutanal + NAD+ + H2O <=> 4-Acetamidobutanoate + NADH + H+ (R05050, EC 1.2.1.3). Catalysed by aldehyde dehydrogenase (NAD+): SacRon12I_09100.
* Sulfate <=> Adenylyl sulfate. ATP + Sulfate <=> Diphosphate + Adenylyl sulfate (R00529, EC 2.7.7.4). Catalysed by sulfate adenylyltransferase: sat (SacRon12I_10985).
